Lactobacillus plantarum strain Nizo2726 (Tjmoutinho/Lactobacillus): Drug metabolism - cytochrome P450
Organism: Lactiplantibacillus plantarum
3 reactions and 5 genes.
The model file names no subsystems; reactions are grouped by the subsystem or pathway that their identifiers have in BiGG, VMH, KEGG or MetaCyc, so a group may be only a fragment of its pathway.

1. 4-hydroxy-5-phenyltetrahydro-1,3-oxazin-2-one:NAD+ oxidoreductase (rxn11838_c), EC 1.1.1.1
   NAD + 4-Hydroxy-5-phenyltetrahydro-1,3-oxazin-2-one ⇌ NADH + H+ + 5-Phenyl-1,3-oxazinane-2,4-dione  (cytosol)
   Genes: 1590_._206_._peg_._1042 or 1590_._206_._peg_._2336 or 1590_._206_._peg_._2440 or 1590_._206_._peg_._2576 or 1590_._206_._peg_._290

2. alcophosphamide:NAD+ oxidoreductase (rxn11809_c), EC 1.1.1.1
   NADH + H+ + Aldophosphamide ⇌ NAD + Alcophosphamide  (cytosol)
   Genes: 1590_._206_._peg_._1042 or 1590_._206_._peg_._2336 or 1590_._206_._peg_._2440 or 1590_._206_._peg_._2576 or 1590_._206_._peg_._290

3. 2-phenyl-1,3-propanediol monocarbamate:NAD+ oxidoreductase (rxn11834_c), EC 1.1.1.1
   NAD + 2-Phenyl-1,3-propanediol monocarbamate ⇌ NADH + H+ + 3-Carbamoyl-2-phenylpropionaldehyde  (cytosol)
   Genes: 1590_._206_._peg_._1042 or 1590_._206_._peg_._2336 or 1590_._206_._peg_._2440 or 1590_._206_._peg_._2576 or 1590_._206_._peg_._290

Genes: 1590_._206_._peg_._1042, 1590_._206_._peg_._2336, 1590_._206_._peg_._2440, 1590_._206_._peg_._2576, 1590_._206_._peg_._290